3-methylbutanol biosynthesis (engineered) in Oribacterium sp. P6A1
Subsystem of Oribacterium_sp._P6A1_[OrispP6A1_FD]-draft (thh32/MiMiC2), a genome-scale metabolic model of Oribacterium sp. P6A1. It holds 22 reactions and 4 genes.

1. Ethanol:NAD+ oxidoreductase (rxn00543_c0), EC 1.1.1.1
   NAD + Ethanol ⇌ H+ + NADH + Acetaldehyde  (cytosol)
   Genes: scaffold00002_304490_305689

2. (2R,3S)-3-methylmalate:NAD+ oxidoreductase (rxn00735_c0), EC 1.1.1.85
   NAD + D-erythro-3-Methylmalate → CO2 + NADH + 2-Oxobutyrate  (cytosol)
   Genes: scaffold00001_303284_302289

3. Glycerol:NAD+ oxidoreductase (rxn00763_c0), EC 1.1.1.1
   NAD + Glycerol ⇌ H+ + NADH + D-Glyceraldehyde  (cytosol)
   Genes: scaffold00002_304490_305689

4. Retinol:NAD+ oxidoreductase (rxn01530_c0), EC 1.1.1.1
   NAD + Retinol ⇌ H+ + NADH + Retinal  (cytosol)
   Genes: scaffold00002_304490_305689

5. Propane-1,3-diol:NAD+ 1-oxidoreductase (rxn01710_c0), EC 1.1.1.202
   H+ + NADH + Propanal ⇌ NAD + Optal  (cytosol)
   Genes: scaffold00002_304490_305689 or scaffold00005_174787_173747 or scaffold00017_24670_23612

6. Phenylethylalcohol:NAD+ oxidoreductase (rxn01902_c0), EC 1.1.1.1
   NAD + 2-phenylethanol ⇌ H+ + NADH + alpha-Tolualdehyde  (cytosol)
   Genes: scaffold00002_304490_305689

7. 4-Hydroxyphenylethanol:NAD+ oxidoreductase (rxn02996_c0), EC 1.1.1.1
   NAD + Tyrosol ⇌ H+ + NADH + 4-Hydroxyphenylacetaldehyde  (cytosol)
   Genes: scaffold00002_304490_305689

8. 3-Isopropylmalate:NAD+ oxidoreductase (rxn03062_c0), EC 1.1.1.85
   NAD + 3-Isopropylmalate ⇌ H+ + NADH + 2-isopropyl-3-oxosuccinate  (cytosol)
   Genes: scaffold00001_303284_302289

9. rxn03282 (rxn03282_c0), EC 1.1.1.1
   NAD + 5beta-Cholestane-3alpha,7alpha,26-triol ⇌ H+ + NADH + 3alpha,7alpha-Dihydroxy-5beta-cholestan-26-al  (cytosol)
   Genes: scaffold00002_304490_305689

10. 3,4-Dihydroxyphenylethyleneglycol:NAD+ oxidoreductase (rxn03333_c0), EC 1.1.1.1
   NAD + 3,4-Dihydroxyphenylethyleneglycol ⇌ H+ + NADH + 3,4-Dihydroxymandelaldehyde  (cytosol)
   Genes: scaffold00002_304490_305689

11. 3-Methylbutanol:NAD(P) oxidoreductase (rxn03955_c0), EC 1.1.1.1
   NAD + Isoamyl alcohol ⇌ H+ + NADH + 3-Methylbutanal  (cytosol)
   Genes: scaffold00002_304490_305689

12. 1-hydroxymethylnaphthalene:NAD+ oxidoreductase (rxn04726_c0), EC 1.1.1.1
   NAD + 1-Naphthalenemethanol ⇌ H+ + NADH + 1-Naphthaldehyde  (cytosol)
   Genes: scaffold00002_304490_305689

13. (2-naphthyl)methanol:NAD+ oxidoreductase (rxn04736_c0), EC 1.1.1.1
   NAD + (2-Naphthyl)methanol ⇌ H+ + NADH + 2-Naphthaldehyde  (cytosol)
   Genes: scaffold00002_304490_305689

14. Trichloroethanol:NAD+ oxidoreductase (rxn04908_c0), EC 1.1.1.1
   H+ + NADH + Chloral hydrate → H2O + NAD + Trichloroethanol  (cytosol)
   Genes: scaffold00002_304490_305689

15. choline dehydrogenase (rxn10770_c0), EC 1.1.1.1
   NAD + Choline → H+ + NADH + Betaine aldehyde  (cytosol)
   Genes: scaffold00002_304490_305689

16. rxn12191 (rxn12191_c0), EC 1.1.1.1
   NADP + Choline ⇌ H+ + NADPH + Betaine aldehyde  (cytosol)
   Genes: scaffold00002_304490_305689

17. 3-isopropylmalate dehydrogenase (rxn11245_c0), EC 1.1.1.85
   NAD + 3-Isopropylmalate → CO2 + NADH + 4MOP  (cytosol)
   Genes: scaffold00001_303284_302289

18. alcophosphamide:NAD+ oxidoreductase (rxn11809_c0), EC 1.1.1.1
   H+ + NADH + Aldophosphamide ⇌ NAD + Alcophosphamide  (cytosol)
   Genes: scaffold00002_304490_305689

19. 2-phenyl-1,3-propanediol monocarbamate:NAD+ oxidoreductase (rxn11834_c0), EC 1.1.1.1
   NAD + 2-Phenyl-1,3-propanediol monocarbamate ⇌ H+ + NADH + 3-Carbamoyl-2-phenylpropionaldehyde  (cytosol)
   Genes: scaffold00002_304490_305689

20. 4-hydroxy-5-phenyltetrahydro-1,3-oxazin-2-one:NAD+ oxidoreductase (rxn11838_c0), EC 1.1.1.1
   NAD + 4-Hydroxy-5-phenyltetrahydro-1,3-oxazin-2-one ⇌ H+ + NADH + 5-Phenyl-1,3-oxazinane-2,4-dione  (cytosol)
   Genes: scaffold00002_304490_305689

21. trans-3-Chloro-2-propene-1-ol:NAD+ oxidoreductase (rxn14054_c0), EC 1.1.1.1
   NAD + trans-3-Chloro-2-propene-1-ol ⇌ H+ + NADH + 3-Chloroallyl aldehyde  (cytosol)
   Genes: scaffold00002_304490_305689

22. cis-3-Chloro-2-propene-1-ol:NAD+ oxidoreductase (rxn14089_c0), EC 1.1.1.1
   NAD + cis-3-Chloro-2-propene-1-ol ⇌ H+ + NADH + cis-3-Chloroallyl aldehyde  (cytosol)
   Genes: scaffold00002_304490_305689